# Cardiolipin Biosynthesis CL(20:4(5Z,8Z,11Z,14Z)/20:3(11Z,14Z,17Z)/20:3(11Z,14Z,17Z)/22:5(7Z,10Z,13Z,16Z,19Z)) (SMP0248881)

Organism: Homo sapiens
Category: Metabolite Pathway / Metabolic

## Summary
Cardiolipin (CL) is an important component of the inner mitochondrial membrane where it constitutes about 20% of the total lipid composition. It is essential for the optimal function of numerous enzymes that are involved in mitochondrial energy metabolism (Wikipedia). Cardiolipin biosynthesis occurs mainly in the mitochondria, but there also exists an alternative synthesis route for CDP-diacylglycerol that takes place in the endoplasmic reticulum. This second route may supplement this pathway. All membrane-localized enzymes are coloured dark green in the image. First, dihydroxyacetone phosphate (or glycerone phosphate) from glycolysis is used by the cytosolic enzyme glycerol-3-phosphate dehydrogenase [NAD(+)] to synthesize sn-glycerol 3-phosphate. Second, the mitochondrial outer membrane enzyme glycerol-3-phosphate acyltransferase esterifies an acyl-group to the sn-1 position of sn-glycerol 3-phosphate to form 1-acyl-sn-glycerol 3-phosphate (lysophosphatidic acid or LPA). Third, the enzyme 1-acyl-sn-glycerol-3-phosphate acyltransferase converts LPA into phosphatidic acid (PA or 1,2-diacyl-sn-glycerol 3-phosphate) by esterifying an acyl-group to the sn-2 position of the glycerol backbone. PA is then transferred to the inner mitochondrial membrane to continue cardiolipin synthesis. Fourth, magnesium-dependent phosphatidate cytidylyltransferase catalyzes the conversion of PA into CDP-diacylglycerol. Fifth, CDP-diacylglycerol--glycerol-3-phosphate 3-phosphatidyltransferase synthesizes phosphatidylglycerophosphate (PGP). Sixth, phosphatidylglycerophosphatase and protein-tyrosine phosphatase dephosphorylates PGP to form phosphatidylglycerol (PG). Last, cardiolipin synthase catalyzes the synthesis of cardiolipin by transferring a phosphatidyl group from a second CDP-diacylglycerol to PG. It requires a divalent metal cation cofactor.

## Reactions among these elements
1. Dihydroxyacetone phosphate + NADH => Glycerol 3-phosphate + NAD; catalyst: Glycerol-3-phosphate dehydrogenase [NAD(+)], cytoplasmic (GPD1)
2. Arachidonyl-CoA + Glycerol 3-phosphate => Coenzyme A + LysoPA(20:4(5Z,8Z,11Z,14Z)/0:0); catalyst: Glycerol-3-phosphate acyltransferase (GPAM)

## Proteins
Glycerol-3-phosphate dehydrogenase [NAD(+)], cytoplasmic (GPD1, P21695); 1-Acyl-sn-glycerol-3-phosphate acyltransferase epsilon (AGPAT5, Q9NUQ2); Phosphatidate cytidylyltransferase 2 (CDS2, O95674); CDP-diacylglycerol--glycerol-3-phosphate 3-phosphatidyltransferase, mitochondrial (PGS1, Q32NB8); Phosphatidylglycerophosphatase and protein-tyrosine phosphatase 1 (PTPMT1, Q8WUK0); Cardiolipin synthase (CRLS1, Q9UJA2); Glycerol-3-phosphate acyltransferase

## Genes in the diagram
GPAM

## Metabolites
Arachidonyl-CoA; Coenzyme A; Cytidine monophosphate; Cytidine triphosphate; Dihydroxyacetone phosphate; Eicosatrienoyl-CoA; Glycerol 3-phosphate; Hydrogen Ion; LysoPA(20:4(5Z,8Z,11Z,14Z)/0:0); NAD; NADH; PG(16:0/16:0); Phosphate; Pyrophosphate; Water

## References
PMID 16678169, PMID 21173190, PMID 22409430, PMID 18238778, PMID 16460752, PMID 24549054, PMID 7772607, PMID 14702039, PMID 17974005